filtered-Reactions.tbl (DriesClose/Validation-PaRMMoSaHN): L-methionine biosynthesis II (plants)
Organism: an organism or community that the file does not name
17 reactions and 5 genes.

1. ATP:L-homoserine O-phosphotransferase (rxn01300_c0), EC 2.7.1.39
   ATP + L-Homoserine -> H+ + ADP + O-Phospho-L-homoserine  (cytosol)
   Genes: BCPNCO_06490

2. O-phosphorylhomoserine:selenocysteine Se-(3-amino-3-carboxypropyl)transferase (rxn15500_c0), EC 2.5.1.48
   O-Phospho-L-homoserine + Selenocysteine -> Phosphate + Selenocystathionine  (cytosol)
   Genes: BCPNCO_02180 or BCPNCO_02185 or BCPNCO_04915

3. Selenocystathionine L-homocysteine-lyase (deaminating) (rxn03379_c0), EC 4.4.1.13, 4.4.1.6, 4.4.1.8
   H2O + Selenocystathionine -> Pyruvate + NH3 + Selenohomocysteine  (cytosol)
   Genes: BCPNCO_04915

4. L-Cystine L-Cysteine-lyase (deaminating) (rxn01735_c0), EC 4.4.1.1, 4.2.1.15
   H2O + L-Cystine <-> Pyruvate + NH3 + Thiocysteine  (cytosol)
   Genes: BCPNCO_00570 or BCPNCO_02180 or BCPNCO_02185 or BCPNCO_04915

5. O-Acetylhomoserine succinate-lyase (adding cysteine) (rxn03382_c0), EC 2.5.1.48
   Selenocysteine + O-Acetylhomoserine <-> H+ + Acetate + Selenocystathionine  (cytosol)
   Genes: BCPNCO_02180 or BCPNCO_02185 or BCPNCO_04915

6. O-Acetyl-L-homoserine succinate-lyase (adding cysteine) (rxn02302_c0), EC 2.5.1.48
   O-Acetyl-L-homoserine + L-Cysteine <-> H+ + Acetate + Cystathionine  (cytosol)
   Genes: BCPNCO_02180 or BCPNCO_02185 or BCPNCO_04915

7. Cystathionine L-homocysteine-lyase (deaminating) (rxn00950_c0), EC 4.4.1.13, 4.4.1.6, 4.4.1.8
   H2O + Cystathionine -> Pyruvate + NH3 + Homocysteine  (cytosol)
   Genes: BCPNCO_04915

8. O4-succinyl-L-homoserine:hydrogen sulfide S-(3-amino-3-carboxypropyl)transferase (rxn05957_c0), EC 2.5.1.48
   H2S + O-Succinyl-L-homoserine <-> Homocysteine + Succinate  (cytosol)
   Genes: BCPNCO_02180 or BCPNCO_02185 or BCPNCO_04915

9. O-Succinyl-L-homoserine succinate-lyase (adding cysteine) (rxn01816_c0), EC 2.5.1.48
   H+ + Succinate + Cystathionine <-> L-Cysteine + O-Succinyl-L-homoserine  (cytosol)
   Genes: BCPNCO_02180 or BCPNCO_02185 or BCPNCO_04915

10. L-Cysteine hydrogen-sulfide-lyase (deaminating; pyruvate-forming) (rxn00566_c0), EC 4.4.1.1, 4.2.1.15
   H2O + L-Cysteine -> H+ + Pyruvate + NH3 + H2S  (cytosol)
   Genes: BCPNCO_00570 or BCPNCO_02180 or BCPNCO_02185 or BCPNCO_04915

11. O-Succinyl-L-homoserine succinate-lyase (adding cysteine) (rxn15395_c0), EC 2.5.1.48
   L-Cysteine + O-Succinyl-L-homoserine <-> H+ + Succinate + (2R)-2-azaniumyl-4-{[(2R)-2-azaniumyl-2-carboxylatoethyl]sulfanyl}butanoate  (cytosol)
   Genes: BCPNCO_02180 or BCPNCO_02185 or BCPNCO_04915

12. O4-succinyl-L-homoserine:L-selenocysteine Se-(3-amino-3-carboxypropyl)transferase (rxn03383_c0), EC 2.5.1.48
   Selenocysteine + O-Succinylhomoserine <-> H+ + Succinate + Selenocystathionine  (cytosol)
   Genes: BCPNCO_02180 or BCPNCO_02185 or BCPNCO_04915

13. O-phosphorylhomoserine:selenocysteine Se-(3-amino-3-carboxypropyl)transferase (rxn06820_c0), EC 2.5.1.48
   Selenocysteine + O-Phosphorylhomoserine <-> Phosphate + H+ + Selenocystathionine  (cytosol)
   Genes: BCPNCO_02180 or BCPNCO_02185 or BCPNCO_04915

14. L-cystathionine L-homocysteine-lyase (deaminating; pyruvate-forming) (rxn15166_c0), EC 4.4.1.13, 4.4.1.6, 4.4.1.8
   H2O + (2R)-2-azaniumyl-4-{[(2R)-2-azaniumyl-2-carboxylatoethyl]sulfanyl}butanoate -> Pyruvate + NH3 + Homocysteine  (cytosol)
   Genes: BCPNCO_04915

15. O-succinylhomoserine lyase (methanethiol) (rxn09948_c0), EC 2.5.1.48
   MTTL + O-Succinyl-L-homoserine -> H+ + L-Methionine + Succinate  (cytosol)
   Genes: BCPNCO_02180 or BCPNCO_02185 or BCPNCO_04915

16. S-Alkyl-L-cysteine alkylthiol-lyase (deaminating) (rxn06282_c0), EC 4.4.1.13, 4.4.1.6, 4.4.1.8
   H2O + H+ + S-Alkyl-L-cysteine -> Pyruvate + NH3 + Alkyl thiol  (cytosol)
   Genes: BCPNCO_04915

17. RS-CH2-CH(NH3+)COO- thiol-lyase (deaminating) (rxn06404_c0), EC 4.4.1.13, 4.4.1.6, 4.4.1.8
   H2O + H+ + S-Aryl-L-cysteine -> Pyruvate + NH3 + RSH  (cytosol)
   Genes: BCPNCO_04915